Cardiolipin Biosynthesis CL(18:1(11Z)/18:1(9Z)/22:5(4Z,7Z,10Z,13Z,16Z)/18:2(9Z,12Z)) (SMP0094117, PW095138)

Organism: Rattus norvegicus
Category: Metabolic

Description
Cardiolipin (CL) is an important component of the inner mitochondrial membrane where it constitutes about 20% of the total lipid composition. It is essential for the optimal function of numerous enzymes that are involved in mitochondrial energy metabolism (Wikipedia). Cardiolipin biosynthesis occurs mainly in the mitochondria, but there also exists an alternative synthesis route for CDP-diacylglycerol that takes place in the endoplasmic reticulum. This second route may supplement this pathway. All membrane-localized enzymes are coloured dark green in the image. First, dihydroxyacetone phosphate (or glycerone phosphate) from glycolysis is used by the cytosolic enzyme glycerol-3-phosphate dehydrogenase [NAD(+)] to synthesize sn-glycerol 3-phosphate. Second, the mitochondrial outer membrane enzyme glycerol-3-phosphate acyltransferase esterifies an acyl-group to the sn-1 position of sn-glycerol 3-phosphate to form 1-acyl-sn-glycerol 3-phosphate (lysophosphatidic acid or LPA). Third, the enzyme 1-acyl-sn-glycerol-3-phosphate acyltransferase converts LPA into phosphatidic acid (PA or 1,2-diacyl-sn-glycerol 3-phosphate) by esterifying an acyl-group to the sn-2 position of the glycerol backbone. PA is then transferred to the inner mitochondrial membrane to continue cardiolipin synthesis. Fourth, magnesium-dependent phosphatidate cytidylyltransferase catalyzes the conversion of PA into CDP-diacylglycerol. Fifth, CDP-diacylglycerol--glycerol-3-phosphate 3-phosphatidyltransferase synthesizes phosphatidylglycerophosphate (PGP). Sixth, phosphatidylglycerophosphatase and protein-tyrosine phosphatase dephosphorylates PGP to form phosphatidylglycerol (PG). Last, cardiolipin synthase catalyzes the synthesis of cardiolipin by transferring a phosphatidyl group from a second CDP-diacylglycerol to PG. It requires a divalent metal cation cofactor.

Proteins
Phosphatidate cytidylyltransferase (Cds2, G3V8W2); Phosphatidylglycerophosphatase and protein-tyrosine phosphatase 1 (Ptpmt1, G3V7B6); CDP-diacylglycerol--glycerol-3-phosphate 3-phosphatidyltransferase (Pgs1, D4A5W8); Cardiolipin synthase (CMP-forming) (Crls1, Q5U2V5); Glycerol-3-phosphate dehydrogenase [NAD(+)] (Gpd1l, D3ZAP9); Glycerol-3-phosphate acyltransferase 2, mitochondrial (Gpat2, D3ZI76); 1-acylglycerol-3-phosphate O-acyltransferase 1

Metabolites
CDP-DG(18:1(11Z)/18:1(9Z)); CDP-DG(22:5(4Z,7Z,10Z,13Z,16Z)/18:2(9Z,12Z)); CL(18:1(11Z)/18:1(9Z)/22:5(4Z,7Z,10Z,13Z,16Z)/18:2(9Z,12Z)); Coenzyme A; Cytidine monophosphate; Cytidine triphosphate; Dihydroxyacetone phosphate; Glycerol 3-phosphate; Hydrogen Ion; LPA(18:1(11Z)/0:0); NAD; NADH; Oleoyl-CoA; PA(18:1(11Z)/18:1(9Z)); PG(18:1(11Z)/18:1(9Z)); PGP(18:1(11Z)/18:1(9Z)); Phosphate; Pyrophosphate; Water; cis-Vaccenoyl-CoA

Steps
1. NADH + Dihydroxyacetone phosphate + Hydrogen Ion => NAD + Glycerol 3-phosphate; enzyme: Glycerol-3-phosphate dehydrogenase [NAD(+)], cytoplasmic (Gpd1l)
2. Glycerol 3-phosphate + cis-Vaccenoyl-CoA => Coenzyme A + LPA(18:1(11Z)/0:0); enzyme: Glycerol-3-phosphate acyltransferase 2, mitochondrial (Gpat2)
3. Oleoyl-CoA + LPA(18:1(11Z)/0:0) => Coenzyme A + PA(18:1(11Z)/18:1(9Z)); enzyme: 1-acylglycerol-3-phosphate O-acyltransferase 1
4. Transport: PA(18:1(11Z)/18:1(9Z)) [Mitochondrial Outer Membrane] => PA(18:1(11Z)/18:1(9Z)) [Mitochondrial Inner Membrane]
5. Cytidine triphosphate + PA(18:1(11Z)/18:1(9Z)) => CDP-DG(18:1(11Z)/18:1(9Z)) + Pyrophosphate; enzyme: Phosphatidate cytidylyltransferase (Cds2); EC 2.7.7.41
6. CDP-DG(18:1(11Z)/18:1(9Z)) + Glycerol 3-phosphate => Cytidine monophosphate + PGP(18:1(11Z)/18:1(9Z)); enzyme: CDP-diacylglycerol--glycerol-3-phosphate 3-phosphatidyltransferase (Pgs1); EC 2.7.8.5
7. PGP(18:1(11Z)/18:1(9Z)) + Water => PG(18:1(11Z)/18:1(9Z)) + Phosphate; enzyme: Phosphatidylglycerophosphatase and protein-tyrosine phosphatase 1 (Ptpmt1)
8. CDP-DG(22:5(4Z,7Z,10Z,13Z,16Z)/18:2(9Z,12Z)) + PG(18:1(11Z)/18:1(9Z)) => Cytidine monophosphate + CL(18:1(11Z)/18:1(9Z)/22:5(4Z,7Z,10Z,13Z,16Z)/18:2(9Z,12Z)); enzyme: Cardiolipin synthase (CMP-forming) (Crls1)

Linked pathways
Glycolysis via Dihydroxyacetone phosphate